One subsystem of Path2Models BMID000000140724, a genome-scale metabolic model of Bacillus amyloliquefaciens subsp. plantarum CAU B946: 21 reactions and 33 genes.
The model assigns no subsystems; reactions are grouped by the KEGG pathway of their KEGG reaction, so a group may be only a fragment of its pathway. Arrows are two-way because the pipeline did not curate directions.

1. (S)-3-Hydroxybutanoyl-CoA hydro-lyase, EC 4.2.1.-, 4.2.1.116, 4.2.1.17, 4.2.1.55
   H2O + crotonoyl-CoA(4-) <=> (S)-3-hydroxybutanoyl-CoA(4-)  (intracellular)
   Genes: BACAU_2576

2. (S)-3-Hydroxybutanoyl-CoA:NAD+ oxidoreductase, EC 1.1.1.157, 1.1.1.211, 1.1.1.35
   H(+) + NADH(2-) + acetoacetyl-CoA(4-) <=> (S)-3-hydroxybutanoyl-CoA(4-) + NAD(+)  (intracellular)
   Genes: BACAU_3018 or BACAU_2257

3. (S)-3-Hydroxybutanoyl-CoA:NADP+ oxidoreductase, EC 1.1.1.157, 1.1.1.35
   H(+) + acetoacetyl-CoA(4-) + NADPH <=> (S)-3-hydroxybutanoyl-CoA(4-) + NADP(+)  (intracellular)
   Genes: BACAU_2257 or BACAU_3018

4. Succinate-semialdehyde:NADP+ oxidoreductase, EC 1.2.1.16, 1.2.1.79
   2 H(+) + succinate(2-) + NADPH <=> 4-oxobutanoate + H2O + NADP(+)  (intracellular)
   Genes: BACAU_0352

5. Succinate-semialdehyde:NAD+ oxidoreductase, EC 1.2.1.16, 1.2.1.24
   2 H(+) + NADH(2-) + succinate(2-) <=> 4-oxobutanoate + H2O + NAD(+)  (intracellular)
   Genes: BACAU_0352

6. (R)-3-Hydroxybutanoate:NAD+ oxidoreductase, EC 1.1.1.30
   (R)-3-hydroxybutanoate + NAD(+) <=> H(+) + NADH(2-) + acetoacetate  (intracellular)
   Genes: BACAU_1777 or BACAU_3787

7. (S)-3-hydroxy-3-methylglutaryl-CoA acetoacetate-lyase (acetyl-CoA-forming), EC 4.1.3.4
   acetoacetate + acetyl-CoA(4-) <=> (3S)-3-hydroxy-3-methylglutaryl-CoA(5-)  (intracellular)
   Genes: BACAU_1792

8. succinyl-CoA:acetoacetate CoA-transferase, EC 2.8.3.5
   acetoacetate + succinyl-CoA(5-) <=> acetoacetyl-CoA(4-) + succinate(2-)  (intracellular)
   Genes: BACAU_1778 or BACAU_1779

9. Acetyl-CoA:acetyl-CoA C-acetyltransferase, EC 2.3.1.16, 2.3.1.9
   CoA + acetoacetyl-CoA(4-) <=> 2 acetyl-CoA(4-)  (intracellular)
   Genes: BACAU_1013 or BACAU_2258

10. Butanoyl-CoA:acetate CoA-transferase, EC 2.8.3.8
   acetyl-CoA(4-) + butyrate <=> butanoyl-CoA + acetate  (intracellular)
   Genes: BACAU_1957

11. butanoyl-CoA:phosphate butanoyltransferase, EC 2.3.1.19
   CoA + butanoyl phosphate(2-) <=> butanoyl-CoA + phosphate  (intracellular)
   Genes: BACAU_2250

12. Butanoate:CoA ligase (AMP-forming), EC 6.2.1.2, 6.2.1.30
   diphosphate(3-) + AMP + butanoyl-CoA <=> CoA + ATP + butyrate  (intracellular)
   Genes: BACAU_1957

13. ATP:butanoate 1-phosphotransferase, EC 2.7.2.7
   ATP + butyrate <=> butanoyl phosphate(2-) + ADP  (intracellular)
   Genes: BACAU_2248

14. Acetyl-CoA:formate C-acetyltransferase, EC 1.97.1.4, 2.3.1.54
   CoA + pyruvate <=> acetyl-CoA(4-) + formate  (intracellular)
   Genes: BACAU_0806 or BACAU_0807 or BACAU_0808 or BACAU_0809 or BACAU_1416 or BACAU_1417 or BACAU_1418 or BACAU_1419 or BACAU_2247

15. pyruvate:ferredoxin 2-oxidoreductase (CoA-acetylating), EC 1.2.7.-, 1.2.7.1
   H(+) + CO(2) + reduced ferredoxin + acetyl-CoA(4-) <=> CoA + oxidized ferredoxin + pyruvate  (intracellular)
   Genes: BACAU_0806 or BACAU_0807 or BACAU_0808 or BACAU_0809 or BACAU_1416 or BACAU_1417 or BACAU_1418 or BACAU_1419 or BACAU_2247

16. pyruvate:pyruvate acetaldehydetransferase (decarboxylating), EC 2.2.1.6, 4.1.3.18
   H(+) + 2 pyruvate <=> CO(2) + 2-acetyllactate  (intracellular)
   Genes: BACAU_2553 or BACAU_2554 or BACAU_3348

17. 2-Acetolactate carboxy-lyase, EC 4.1.1.5
   H(+) + 2-acetyllactate <=> CO(2) + (R)-acetoin  (intracellular)
   Genes: BACAU_3347

18. (R)-Malate:NAD+ oxidoreductase (decarboxylating), EC 1.1.1.83
   (R)-malate(2-) + NAD(+) <=> NADH(2-) + CO(2) + pyruvate  (intracellular)
   Genes: BACAU_0526

19. 4-aminobutyrate transaminase (pyruvate dependent), EC 2.6.1.-, 2.6.1.96
   4-oxobutanoate + L-alanine zwitterion <=> 4-aminobutanoate + pyruvate  (intracellular)
   Genes: BACAU_0160 or BACAU_0351

20. 4-aminobutanoate:2-oxoglutarate aminotransferase, EC 2.6.1.19
   4-oxobutanoate + L-glutamate <=> 4-aminobutanoate + 2-oxoglutarate  (intracellular)
   Genes: BACAU_0160 or BACAU_0351

21. Succinate:ubiquinone oxidoreductase, EC 1.3.5.1
   succinate(2-) + Ubiquinone <=> Ubiquinol + fumarate(2-)  (intracellular)
   Genes: BACAU_2566 or BACAU_2567 or BACAU_2568

Subsystem: Butanoate metabolism